Anthocyanin biosynthesis in Lactiplantibacillus plantarum
Subsystem of Lactobacillus plantarum strain Nizo2256 (Tjmoutinho/Lactobacillus), a genome-scale metabolic model of Lactiplantibacillus plantarum. It holds 6 reactions and 1 gene.
The model file names no subsystems; reactions are grouped by the subsystem or pathway that their identifiers have in BiGG, VMH, KEGG or MetaCyc, so a group may be only a fragment of its pathway.

1. hydroxycinnamoyl-CoA:anthocyanidin 3,5-diglucoside 5-O-glucoside-6'''-O-hydroxycinnamoyltransferase (rxn07670_c), EC 2.3.1.153
   4-Coumaroyl-CoA + Pelargonin ⇌ CoA + Pelargonidin 3-O-beta-D-glucoside 5-O-(6-coumaroyl-beta-D-glucoside)  (cytosol)
   Genes: 1590_._227_._peg_._288

2. hydroxycinnamoyl-CoA:anthocyanidin 3,5-diglucoside 5-O-glucoside-6'''-O-hydroxycinnamoyltransferase (rxn07721_c), EC 2.3.1.153
   Caffeoyl-CoA + Cyanin ⇌ CoA + Cyanidin 3-glucoside 5-caffeoylglucoside  (cytosol)
   Genes: 1590_._227_._peg_._288

3. hydroxycinnamoyl-CoA:anthocyanidin 3,5-diglucoside 5-O-glucoside-6'''-O-hydroxycinnamoyltransferase (rxn07734_c), EC 2.3.1.153
   Caffeoyl-CoA + Delphin ⇌ CoA + Delphinidin 3-glucoside 5-caffoyl-glucoside  (cytosol)
   Genes: 1590_._227_._peg_._288

4. hydroxycinnamoyl-CoA:anthocyanidin 3,5-diglucoside 5-O-glucoside-6'''-O-hydroxycinnamoyltransferase (rxn07673_c), EC 2.3.1.153
   4-Coumaroyl-CoA + Delphin ⇌ CoA + Delphinidin 3-O-beta-D-glucoside 5-O-(6-coumaroyl-beta-D-glucoside)  (cytosol)
   Genes: 1590_._227_._peg_._288

5. hydroxycinnamoyl-CoA:anthocyanidin 3,5-diglucoside 5-O-glucoside-6'''-O-hydroxycinnamoyltransferase (rxn07720_c), EC 2.3.1.153
   Caffeoyl-CoA + Pelargonin ⇌ CoA + Pelargonidin 3-glucoside 5-caffeoylglucoside  (cytosol)
   Genes: 1590_._227_._peg_._288

6. hydroxycinnamoyl-CoA:anthocyanidin 3,5-diglucoside 5-O-glucoside-6'''-O-hydroxycinnamoyltransferase (rxn07672_c), EC 2.3.1.153
   4-Coumaroyl-CoA + Cyanin ⇌ CoA + Cyanidin 3-O-beta-D-glucoside 5-O-(6-coumaroyl-beta-D-glucoside)  (cytosol)
   Genes: 1590_._227_._peg_._288